Path2Models BMID000000142299: Tryptophan metabolism
Organism: Butyrivibrio fibrisolvens 16/4
3 reactions and 3 genes.
The model assigns no subsystems; reactions are grouped by the KEGG pathway of their KEGG reaction, so a group may be only a fragment of its pathway. Arrows are two-way because the pipeline did not curate directions.

1. Acetyl-CoA:acetyl-CoA C-acetyltransferase, EC 2.3.1.16, 2.3.1.9
   CoA + acetoacetyl-CoA(4-) <-> 2 acetyl-CoA(4-)  (intracellular)
   Genes: CIY_01200

2. (S)-3-Hydroxybutanoyl-CoA:NAD+ oxidoreductase, EC 1.1.1.157, 1.1.1.211, 1.1.1.35
   H(+) + NADH(2-) + acetoacetyl-CoA(4-) <-> (S)-3-hydroxybutanoyl-CoA(4-) + NAD(+)  (intracellular)
   Genes: CIY_01190

3. (S)-3-Hydroxybutanoyl-CoA hydro-lyase, EC 4.2.1.-, 4.2.1.116, 4.2.1.17, 4.2.1.55
   H2O + crotonoyl-CoA(4-) <-> (S)-3-hydroxybutanoyl-CoA(4-)  (intracellular)
   Genes: CIY_00370